L_lactis_NZ9000 (DriesClose/Validation-PaRMMoSaHN): folate polyglutamylation
Organism: an organism or community that the file does not name
7 reactions and 3 genes.

- ATP + L-Glutamate + Dihydropteroate => Phosphate + H+ + ADP + Dihydrofolate in the cytosol. 7,8-dihydropteroate:L-glutamate ligase (ADP-forming) (EC 6.3.2.12), encoded by KDHFCO_06995. MetaNetX MNXR97403.
- ATP + L-Glutamate + Tetrahydrofolate => Phosphate + H+ + ADP + THF-L-glutamate in the cytosol. Tetrahydrofolate:L-glutamate gamma-ligase (ADP-forming) (EC 6.3.2.17), encoded by KDHFCO_06995.
- ATP + Formate + Tetrahydrofolate => Phosphate + ADP + 10-Formyltetrahydrofolate in the cytosol. Formate:tetrahydrofolate ligase (ADP-forming) (EC 6.3.4.3), encoded by KDHFCO_08270. KEGG R00943; MetaNetX MNXR99672.
- ATP + L-Glutamate + 10-Formyltetrahydrofolate => Phosphate + H+ + ADP + 10-Formyl-THF-L-glutamate in the cytosol. 10-Formyltetrahydrofolate:L-glutamate ligase (ADP-forming) (EC 6.3.2.12), encoded by KDHFCO_06995. MetaNetX MNXR107108.
- ATP + L-Glutamate + 10-Formyl-THF-L-glutamate => Phosphate + H+ + ADP + 10-Formyl-THF-polyglutamate in the cytosol. 10-Formyltetrahydrofolyl L-glutamate:L-glutamate gamma-ligase (ADP-forming) (EC 6.3.2.17), encoded by KDHFCO_06995.
- H2O + Glycine + 5-10-Methylenetetrahydrofolate <=> L-Serine + Tetrahydrofolate in the cytosol. 5,10-Methylenetetrahydrofolate:glycine hydroxymethyltransferase (EC 2.1.2.1), encoded by KDHFCO_02995. KEGG R00945; MetaNetX MNXR100142.
- L-Serine + H4MPT => H2O + Glycine + 5,10-Methylenetetrahydromethanopterin in the cytosol. 5,10-methylenetetrahydromethanopterin:glycine hydroxymethyltransferase (EC 2.1.2.1), encoded by KDHFCO_02995.